blankName (saracardoso/Metabolic_Models): Nucleotide metabolism
Organism: Homo sapiens
118 reactions and 159 genes.

- dUDP + H2O -> dUMP + H+ + Pi in the cytosol. MAR03965 (EC 3.6.1.23), encoded by DUT.
- ADP + dUDP <-> ATP + dUMP in the cytosol. MAR03968 (EC 2.7.4.9), encoded by DTYMK.
- ATP + H2O -> AMP + H+ + PPi in the mitochondria. MAR03966 (EC 3.6.1.19), encoded by ITPA.
- CDP + GDP <-> CMP + GTP in the cytosol. MAR03967 (EC 2.7.4.14), encoded by CMPK1.
- ADP + H2O -> AMP + H+ + Pi in the extracellular. MAR03999 (EC 3.6.1.5), encoded by ENTPD1 or ENTPD3 or ENTPD8. PMID 11278936. Closed in the default model.
- ADP + CDP <-> ATP + CMP in the cytosol. MAR04024 (EC 2.7.4.14, 2.7.4.25), encoded by CMPK1. PMID 10462544, 11912132, 132087, 7581800, 8867780.
- ADP + CDP <-> ATP + CMP in the mitochondria. MAR04026 (EC 2.7.4.14), encoded by CMPK2. PMID 10462544, 11912132, 132087, 7581800, 8867780.
- ATP + thymidine -> ADP + dTMP + H+ in the cytosol. MAR04054 (EC 2.7.1.21), encoded by TK1. PMID 1063125, 14519855, 3457791.
- H2O + UTP -> H+ + Pi + UDP in the extracellular. MAR04061 (EC 3.6.1.39, 3.6.1.5), encoded by ENTPD1 or ENTPD3 or ENTPD8. PMID 15652174, 16752921, 17095758.
- adenosine + ATP -> ADP + AMP + H+ in the mitochondria. MAR04083, encoded by ADK or DCK.
- GTP + H2O -> GDP + H+ + Pi in the extracellular. MAR04136 (EC 3.6.5.1, 3.6.5.2, 3.6.5.3, 3.6.5.4, 3.6.5.5, 3.6.5.6), encoded by ENTPD2 or DNM2 or DNM1L or EEF1A2 or DNM1 or ENTPD1 or EFL1 or EEF1A1 or GFM2 or EEF2 or ENTPD3 or GFM1 or CANT1 or TUFM or ENTPD5 or ENTPD8 or ENTPD4 or ENTPD6 or DNM3. PMID 15652174, 16752921, 17095758.
- ATP + cytidine -> ADP + CMP + H+ in the cytosol. MAR04180 (EC 2.7.1.48), encoded by UCK1 or UCK2 or UCKL1. PMID 132087, 64250.
- ATP + H+ + sulfate -> adenylyl sulfate + PPi in the cytosol. MAR04185 (EC 2.7.7.4), encoded by PAPSS1 or PAPSS2. PMID 10679223. Closed in the default model.
- adenylyl sulfate + ATP -> ADP + H+ + PAPS in the cytosol. MAR04186 (EC 2.7.1.25), encoded by PAPSS1 or PAPSS2. PMID 10679223, 11931637.
- H2O + IDP -> H+ + IMP + Pi in the extracellular. MAR04342 (EC 3.6.1.5, 3.6.1.6), encoded by ENTPD2 or ENTPD1 or ENTPD3 or CANT1 or ENTPD5 or ENTPD8 or ENTPD4 or ENTPD6. PMID 15652174, 16752921, 17095758. Closed in the default model.
- 5,6-Dihydrouracil + NAD+ <-> H+ + NADH + uracil in the cytosol. MAR04344 (EC 1.3.1.1), no gene assigned. PMID 1260500.
- 2-deoxy-D-ribose-1-phosphate + uracil <-> deoxyuridine + Pi in the cytosol. MAR04680 (EC 2.4.2.3), encoded by UPP2 or UPP1. PMID 14038100, 14156740, 6198074, 7838140.
- ATP + deoxyuridine -> ADP + dUMP + H+ in the cytosol. MAR04641 (EC 2.7.1.21), encoded by TK1. PMID 1063125, 16630572, 3457791.
- ATP + thymidine -> ADP + dTMP + H+ in the mitochondria. MAR04483 (EC 2.7.1.21), encoded by TK2. PMID 1063125, 14519855, 3457791. Closed in the default model.
- dCDP + H2O -> dCMP + H+ + Pi in the cytosol. MAR04516 (EC 3.6.1.12), encoded by DCTPP1. PMID 6121703.
- dCMP + H2O -> dUMP + NH3 in the cytosol. MAR04507 (EC 3.5.4.12), encoded by DCTD. PMID 8448179.
- dCDP + dGDP <-> dCMP + dGTP in the cytosol. MAR08450 (EC 2.7.4.14), encoded by CMPK1.
- 2 dCDP <-> dCMP + dCTP in the cytosol. MAR08452 (EC 2.7.4.14), encoded by CMPK1.
- dADP + dCDP <-> dATP + dCMP in the cytosol. MAR08454 (EC 2.7.4.14), encoded by CMPK1.
- 0.3 dATP + 0.2 dCTP + 0.2 dGTP + 0.3 dTTP -> DNA + PPi in the cytosol. MAR07160 (EC 2.7.7.7), encoded by (POLE4 and POLE3) or (POLD1 and POLD3 and POLD2 and POLD4) or (POLA2 and POLA1) or (POLA2 and POLD1 and POLD3 and POLE2 and POLA1 and POLD2 and POLE4 and POLE3 and POLD4 and POLE) or REV3L or POLQ or POLB or POLI or RFC5 or TENT4A or POLK or POLM or POLN or MYBBP1A or POLG or POLL or POLH or POLG2.
- DNA + H2O -> 0.3 dAMP + 0.2 dCMP + 0.2 dGMP + 0.3 dTMP + H+ in the cytosol. MAR07163 (EC 3.1.11.2), encoded by (RAD1 and RAD9A) or ATRIP or TREX2 or TREX1. Closed in the default model.
- dCDP + UDP <-> dCMP + UTP in the cytosol. MAR08456 (EC 2.7.4.14), encoded by CMPK1.
- CDP + dCDP <-> CTP + dCMP in the cytosol. MAR08463 (EC 2.7.4.14), encoded by CMPK1.
- 0.18 ATP + 0.3 CTP + 0.34 GTP + 0.18 UTP -> PPi + RNA in the cytosol. MAR07161 (EC 2.7.7.6, 2.7.7.19, 2.7.7.52), encoded by (POLR3G or POLR3GL) and (PAPOLA or PAPOLG or TENT2 or PAPOLB) and (TUT7 or TUT4 or TUT1) and POLR2J and POLR3B and POLR2B and POLR3E and POLR1H and POLR1A and POLR2E and POLRMT and POLR2F and POLR3H and POLR2C and POLR2I and MTPAP and POLR1B and POLR3F and POLR1E and POLR2D and POLR2K and POLR3A and POLR3K and POLR2H and POLR2G and POLR3D and POLR1C and POLR2L and POLR2A and POLR3C and POLR1D. Closed in the default model.
- H2O + RNA -> 0.18 AMP + 0.3 CMP + 0.34 GMP + H+ + 0.18 UMP in the cytosol. MAR07164 (EC 3.1.11.2), encoded by (RAD1 and RAD9A) or ATRIP or TREX2 or TREX1. Closed in the default model.
- CDP + UDP <-> CTP + UMP in the cytosol. MAR07863 (EC 2.7.4.14), encoded by CMPK1.
- 2 CDP <-> CMP + CTP in the cytosol. MAR08465 (EC 2.7.4.14), encoded by CMPK1.
- 2 UDP <-> UMP + UTP in the cytosol. MAR07865 (EC 2.7.4.14), encoded by CMPK1.
- GDP + UDP <-> GTP + UMP in the cytosol. MAR07867 (EC 2.7.4.14), encoded by CMPK1.
- dADP + UDP <-> dATP + UMP in the cytosol. MAR07869 (EC 2.7.4.14), encoded by CMPK1.
- CDP + dADP <-> CMP + dATP in the cytosol. MAR08469 (EC 2.7.4.14), encoded by CMPK1.
- dCDP + UDP <-> dCTP + UMP in the cytosol. MAR07871 (EC 2.7.4.14), encoded by CMPK1.
- CDP + dCDP <-> CMP + dCTP in the cytosol. MAR08471 (EC 2.7.4.14), encoded by CMPK1.
- dGDP + UDP <-> dGTP + UMP in the cytosol. MAR07873 (EC 2.7.4.14), encoded by CMPK1.
- CDP + dGDP <-> CMP + dGTP in the cytosol. MAR08448 (EC 2.7.4.14), encoded by CMPK1.
- CDP + UDP <-> CMP + UTP in the cytosol. MAR08467 (EC 2.7.4.14), encoded by CMPK1.
- ATP + deoxyguanosine -> ADP + dGMP + H+ in the mitochondria. MAR04601 (EC 2.7.1.113), encoded by DGUOK. PMID 15748706.
- dADP + dGDP <-> dATP + dGMP in the mitochondria. MAR08481, no gene assigned.
- ATP + deoxyadenosine -> ADP + dAMP + H+ in the cytosol. MAR04633 (EC 2.7.1.76), encoded by ADA. PMID 11812127, 202960.
- 10-formyl-THF + GAR -> H+ + N-formyl-GAR + THF in the cytosol. MAR04806 (EC 2.1.2.2), encoded by GART. PMID 11381136, 4084560, 9265631.
- guanosine + H2O -> NH3 + xanthosine in the cytosol. MAR05394 (EC 3.5.4.15), no gene assigned. PMID 10348987, 14725335. Closed in the default model.
- 0.18 ADP + 0.3 CDP + 0.34 GDP + 0.18 UDP -> Pi + RNA in the cytosol. MAR07162 (EC 2.7.7.8), encoded by (POLR3G or POLR3GL) and (PAPOLA or PAPOLG or TENT2 or PAPOLB) and (TUT7 or TUT4 or TUT1) and POLR2J and POLR3B and POLR2B and POLR3E and POLR1H and POLR1A and POLR2E and POLRMT and POLR2F and POLR3H and POLR2C and POLR2I and MTPAP and POLR1B and POLR3F and POLR1E and POLR2D and POLR2K and POLR3A and POLR3K and POLR2H and POLR2G and POLR3D and POLR1C and POLR2L and POLR2A and POLR3C and POLR1D.
- AMP + H2O -> adenosine + Pi in the lysosome. MAR07713 (EC 3.1.3.5), encoded by NT5C2 or NT5C1A or NT5C3A or NT5C or NT5E or NT5C3B or NT5C1B or NT5M or NT5C1B-RDH14. Closed in the default model.
- H2O + UMP -> Pi + uridine in the lysosome. MAR07716 (EC 3.1.3.5), encoded by NT5C2 or NT5C1A or NT5C3A or NT5C or NT5E or NT5C3B or NT5C1B or NT5M or NT5C1B-RDH14. Closed in the default model.
- CMP + H2O -> cytidine + Pi in the lysosome. MAR07721 (EC 3.1.3.5), encoded by NT5C2 or NT5C1A or NT5C3A or NT5C or NT5E or NT5C3B or NT5C1B or NT5M or NT5C1B-RDH14. Closed in the default model.
- dTMP + H2O -> Pi + thymidine in the lysosome. MAR07725 (EC 3.1.3.-), encoded by NT5C2 or NT5C1A or NT5C3A or NT5C or NT5E or NT5C3B or NT5C1B or NT5M or NT5C1B-RDH14. Closed in the default model.
- GMP + H2O -> guanosine + Pi in the lysosome. MAR07728 (EC 3.1.3.5), encoded by NT5C2 or NT5C1A or NT5C3A or NT5C or NT5E or NT5C3B or NT5C1B or NT5M or NT5C1B-RDH14. Closed in the default model.
- ADP + GDP -> AMP + GTP in the cytosol. MAR07800 (EC 2.7.4.3), encoded by AK5. Closed in the default model.
- ADP + GDP <-> AMP + GTP in the mitochondria. MAR07801 (EC 2.7.4.10), encoded by AK3.
- 2 dADP -> dAMP + dATP in the cytosol. MAR07802 (EC 2.7.4.3), encoded by AK5. Closed in the default model.
- 2 UDP <-> UMP + UTP in the nucleus. MAR07866 (EC 2.7.4.14), encoded by CMPK1.
- CDP + UDP <-> CTP + UMP in the nucleus. MAR07864 (EC 2.7.4.14), encoded by CMPK1.
- ADP + CTP -> ATP + CDP in the nucleus. MAR07885 (EC 2.7.4.6), encoded by NME1-NME2 or NME1 or NME2. Closed in the default model.
- CDP + dGDP <-> CMP + dGTP in the nucleus. MAR08449 (EC 2.7.4.14), encoded by CMPK1.
- dGDP + UDP <-> dGTP + UMP in the nucleus. MAR07874 (EC 2.7.4.14), encoded by CMPK1.
- ADP + dGTP -> ATP + dGDP in the nucleus. MAR07888 (EC 2.7.4.6), encoded by NME1-NME2 or NME1 or NME2. Closed in the default model.
- dCDP + dGDP <-> dCMP + dGTP in the nucleus. MAR08451 (EC 2.7.4.14), encoded by CMPK1.
- 2 dCDP <-> dCMP + dCTP in the nucleus. MAR08453 (EC 2.7.4.14), encoded by CMPK1.
- dADP + dCDP <-> dATP + dCMP in the nucleus. MAR08455 (EC 2.7.4.14), encoded by CMPK1.
- dADP + UDP <-> dATP + UMP in the nucleus. MAR07870 (EC 2.7.4.14), encoded by CMPK1.
- ADP + dATP -> ATP + dADP in the nucleus. MAR07892 (EC 2.7.4.6), encoded by NME1-NME2 or NME1 or NME2. Closed in the default model.
- CDP + dADP <-> CMP + dATP in the nucleus. MAR08470 (EC 2.7.4.14), encoded by CMPK1.
- GDP + UDP <-> GTP + UMP in the nucleus. MAR07868 (EC 2.7.4.14), encoded by CMPK1.
- dCDP + UDP <-> dCTP + UMP in the nucleus. MAR07872 (EC 2.7.4.14), encoded by CMPK1.
- ADP + dCTP -> ATP + dCDP in the nucleus. MAR07891 (EC 2.7.4.6), encoded by NME1-NME2 or NME1 or NME2. Closed in the default model.
- dCDP + UDP <-> dCMP + UTP in the nucleus. MAR08457 (EC 2.7.4.14), encoded by CMPK1.
- ADP + dCDP <-> ATP + dCMP in the nucleus. MAR08459 (EC 2.7.4.14), encoded by CMPK1.
- CDP + dCDP <-> CTP + dCMP in the nucleus. MAR08460 (EC 2.7.4.14), encoded by CMPK1.
- 2 CDP <-> CMP + CTP in the nucleus. MAR08466 (EC 2.7.4.14), encoded by CMPK1.
- dCDP + GDP <-> dCMP + GTP in the nucleus. MAR08462 (EC 2.7.4.14), encoded by CMPK1.
- ADP + dCMP + H+ <-> ATP + deoxycytidine in the nucleus. MAR08478 (EC 2.7.1.74), encoded by DCK.
- dCMP + H+ + UDP <-> deoxycytidine + UTP in the nucleus. MAR08479 (EC 2.7.1.74), encoded by DCK.
- deoxycytidine + H2O -> deoxyuridine + NH3 in the nucleus. MAR08480 (EC 3.5.4.5), encoded by AICDA. Closed in the default model.
- ADP + UTP -> ATP + UDP in the nucleus. MAR07884 (EC 2.7.4.6), encoded by NME1-NME2 or NME1 or NME2. Closed in the default model.
- CDP + UDP <-> CMP + UTP in the nucleus. MAR08468 (EC 2.7.4.14), encoded by CMPK1.
- CDP + dCDP <-> CMP + dCTP in the nucleus. MAR08472 (EC 2.7.4.14), encoded by CMPK1.
- ADP + UDP <-> ATP + UMP in the nucleus. MAR07876 (EC 2.7.4.14), encoded by CMPK1.
- ADP + CDP <-> ATP + CMP in the nucleus. MAR08458 (EC 2.7.4.14), encoded by CMPK1.
- CDP + GDP <-> CMP + GTP in the nucleus. MAR08464 (EC 2.7.4.14), encoded by CMPK1.
- ADP + UDP <-> ATP + UMP in the mitochondria. MAR07875 (EC 2.7.4.14), encoded by CMPK2.
- H2O + UMP -> Pi + uridine in the mitochondria. MAR07717, encoded by NT5C2 or NT5C1A or NT5C3A or NT5C or NT5E or NT5C3B or NT5C1B or NT5M or NT5C1B-RDH14.
- ADP + dITP -> ATP + dIDP in the cytosol. MAR07878 (EC 2.7.4.6), encoded by NME1-NME2 or NME3 or NME4 or NME5 or NME7 or NME6 or NME1 or NME2. Closed in the default model.
- dITP + H2O -> dIMP + H+ + PPi in the cytosol. MAR07879 (EC 3.6.1.19), encoded by ITPA.
- dIMP + H2O -> deoxyinosine + Pi in the cytosol. MAR07880 (EC 3.1.3.-), encoded by NT5C.
- ADP + dITP -> ATP + dIDP in the nucleus. MAR07881 (EC 2.7.4.6), encoded by NME1-NME2 or NME1 or NME2. Closed in the default model.
- ADP + GTP -> ATP + GDP in the nucleus. MAR07882 (EC 2.7.4.6), encoded by NME1-NME2 or NME1 or NME2. Closed in the default model.
- ADP + UTP <-> ATP + UDP in the mitochondria. MAR07883 (EC 2.7.4.6), encoded by NME1-NME2 or NME3 or NME4 or NME5 or NME7 or AK9 or NME6 or NME1 or NME2.
- ADP + dTTP -> ATP + dTDP in the mitochondria. MAR07886 (EC 2.7.4.6), encoded by NME1-NME2 or NME3 or NME4 or NME5 or NME7 or AK9 or NME6 or NME1 or NME2. Closed in the default model.
- ADP + dTTP -> ATP + dTDP in the nucleus. MAR07887 (EC 2.7.4.6), encoded by NME1-NME2 or NME1 or NME2. Closed in the default model.
- ADP + dUTP -> ATP + dUDP in the nucleus. MAR07889 (EC 2.7.4.6), encoded by NME1-NME2 or NME1 or NME2. Closed in the default model.
- ADP + dCTP -> ATP + dCDP in the mitochondria. MAR07890 (EC 2.7.4.6), encoded by NME1-NME2 or NME3 or NME4 or NME5 or NME7 or AK9 or NME6 or NME1 or NME2. Closed in the default model.
- ADP + ITP -> ATP + IDP in the nucleus. MAR07893 (EC 2.7.4.6), encoded by NME1-NME2 or NME1 or NME2. Closed in the default model.
- cGMP + H2O -> GMP + H+ in the nucleus. MAR08083 (EC 3.1.4.35), encoded by PDE4A or PDE8A or PDE6C or PDE4C or PDE10A or PDE8B or PDE4D or PDE1A or PDE1B or PDE11A or PDE6A or PDE6B or IL18BP or PDE5A or PDE6H or PDE3B or PDE1C or PDE6D or PDE9A or PDE7B or PDE3A or PDE4B or PDE6G or PDE2A or PDE7A. Closed in the default model.
- cGMP + H2O -> GMP + H+ in the Golgi apparatus. MAR08085 (EC 3.1.4.17), encoded by PDE4A or PDE8A or PDE6C or PDE4C or PDE10A or PDE8B or PDE4D or PDE1A or PDE1B or PDE11A or PDE6A or PDE6B or IL18BP or PDE5A or PDE6H or PDE3B or PDE1C or PDE6D or PDE9A or PDE7B or PDE3A or PDE4B or PDE6G or PDE2A or PDE7A. Closed in the default model.
- cAMP + H2O -> AMP + H+ in the Golgi apparatus. MAR08087 (EC 3.1.4.17), encoded by PDE4A or PDE8A or PDE6C or PDE4C or PDE10A or PDE8B or PDE4D or PDE1A or PDE1B or PDE11A or PDE6A or PDE6B or IL18BP or PDE5A or PDE6H or PDE3B or PDE1C or PDE6D or PDE9A or PDE7B or PDE3A or PDE4B or PDE6G or PDE2A or PDE7A. Closed in the default model.
- ADP-glucose + H2O -> AMP + glucose-1-phosphate + 2 H+ in the cytosol. MAR08443 (EC 3.6.1.13), encoded by NUDT5 or ADPRM or NUDT9.
- ADP-mannose + H2O -> AMP + 2 H+ + mannose-1-phosphate in the cytosol. MAR08444 (EC 3.6.1.13), encoded by NUDT5 or ADPRM or NUDT9.
- ATP + cytidine -> ADP + CMP + H+ in the mitochondria. MAR08445, encoded by UCK1 or UCK2 or UCKL1.
- cytidine + H2O -> NH3 + uridine in the nucleus. MAR08446 (EC 3.5.4.5), encoded by AICDA. Closed in the default model.
- dCDP + GDP -> dCMP + GTP in the cytosol. MAR08461 (EC 2.7.4.3), encoded by AK5. Closed in the default model.
- deoxyadenosine + H2O -> deoxyinosine + NH3 in the extracellular. MAR08473 (EC 3.5.4.4), encoded by ADA.
- ATP + 2 H2O -> AMP + 2 H+ + 2 Pi in the extracellular. MAR08474 (EC 3.6.1.5, 3.6.1.6, 3.6.1.42), encoded by ENTPD2 or ENTPD1 or ENTPD3 or CANT1 or ENTPD5 or ENTPD8 or ENTPD4 or ENTPD6. Closed in the default model.
- ADP + dCMP + H+ <-> ATP + deoxycytidine in the mitochondria. MAR08477, encoded by DCK.
- H+ + NADPH + oxidized thioredoxin -> NADP+ + thioredoxin in the mitochondria. MAR08482 (EC 1.8.1.9), encoded by TXNRD2 or TXNRD3 or TXNRD1. Closed in the default model.
- dUTP + H2O -> dUMP + H+ + PPi in the nucleus. MAR08483 (EC 3.6.1.23), encoded by DUT.
- H2O + UDP -> H+ + Pi + UMP in the Golgi apparatus. MAR08485 (EC 3.6.1.6), encoded by CANT1 or ENTPD4 or ENTPD6.
- adenosine + Pi <-> adenine + ribose-1-phosphate in the cytosol. MAR08486 (EC 2.4.2.1), encoded by PNP.
- H2O + UMP -> Pi + uridine in the extracellular. MAR08487 (EC 3.1.3.5), encoded by NT5C3A or NT5E. Closed in the default model.
- H2O + XTP -> H+ + PPi + xanthosine-5-phosphate in the cytosol. MAR08488 (EC 3.6.1.19), encoded by ITPA.
- H2O + ITP -> H+ + IMP + PPi in the cytosol. MAR08489 (EC 3.6.1.19), encoded by ITPA.
- ATP + dUMP -> ADP + dUDP in the mitochondria. MAR04640 (EC 2.7.4.4, 2.7.4.9), encoded by DTYMK. PMID 13363863, 13363863.
- ATP + deoxyuridine -> ADP + dUMP + H+ in the mitochondria. MAR06625 (EC 2.7.1.21), encoded by TK2. Closed in the default model.
- dUMP + H2O -> deoxyuridine + Pi in the mitochondria. MAR06626 (EC 3.1.3.-), encoded by NT5C or NT5M. Closed in the default model.